# 2-Oxocarboxylic acid metabolism - Aulosira laxa
KEGG pathway alax01210
Organism: Aulosira laxa (Prokaryotes > Bacteria > Cyanobacteriota > Aulosira)
Derived from the reference map by orthology, which does not show that the pathway is active here.
Class: Pathway map

Citrate cycle, first carbon oxidation, oxaloacetate => 2-oxoglutarate (module M00010, complete in this genome)
1) Oxaloacetate + Acetyl-CoA => Citrate. Citrate + CoA <=> Acetyl-CoA + H2O + Oxaloacetate (R00351, EC 2.3.3.5). Catalysed by 2-methylcitrate synthase: gltA (NIES50_43310).
2) Citrate => Isocitrate. Citrate <=> cis-Aconitate + H2O (R01325, EC 4.2.1.3). Catalysed by aconitate hydratase 2 / 2-methylisocitrate dehydratase: NIES50_64170. Then: Isocitrate <=> cis-Aconitate + H2O (R01900, EC 4.2.1.3). Catalysed by aconitate hydratase 2 / 2-methylisocitrate dehydratase: NIES50_64170. Alternatively: Citrate <=> Isocitrate (R01324, EC 4.2.1.3). Catalysed by aconitate hydratase 2 / 2-methylisocitrate dehydratase: NIES50_64170.
3) Isocitrate => 2-Oxoglutarate. Isocitrate + NADP+ <=> Oxalosuccinate + NADPH + H+ (R01899, EC 1.1.1.42). Catalysed by isocitrate dehydrogenase: icd (NIES50_21730). Then: Oxalosuccinate <=> 2-Oxoglutarate + CO2 (R00268, EC 1.1.1.42). Catalysed by isocitrate dehydrogenase: icd. Alternatively: Isocitrate + NADP+ <=> 2-Oxoglutarate + CO2 + NADPH + H+ (R00267, EC 1.1.1.42). Catalysed by isocitrate dehydrogenase: icd.

Ornithine biosynthesis, glutamate => ornithine (module M00028, complete in this genome)
1) L-Glutamate => N-Acetyl-L-glutamate. Acetyl-CoA + L-Glutamate <=> CoA + N-Acetyl-L-glutamate (R00259, EC 2.3.1.1). Catalysed by amino-acid N-acetyltransferase: NIES50_36200; glutamate N-acetyltransferase / amino-acid N-acetyltransferase: argJ (NIES50_40160), NIES50_44260.
2) N-Acetyl-L-glutamate => N-Acetyl-L-glutamate 5-phosphate. ATP + N-Acetyl-L-glutamate <=> ADP + N-Acetyl-L-glutamate 5-phosphate (R02649, EC 2.7.2.8). Catalysed by acetylglutamate kinase: argB (NIES50_13240).
3) N-Acetyl-L-glutamate 5-phosphate => N-Acetyl-L-glutamate 5-semialdehyde. N-Acetyl-L-glutamate 5-semialdehyde + Orthophosphate + NADP+ <=> N-Acetyl-L-glutamate 5-phosphate + NADPH + H+ (R03443, EC 1.2.1.38). Catalysed by N-acetyl-gamma-glutamyl-phosphate reductase: hisH (NIES50_10720).
4) N-Acetyl-L-glutamate 5-semialdehyde => N-Acetylornithine. N-Acetylornithine + 2-Oxoglutarate <=> N-Acetyl-L-glutamate 5-semialdehyde + L-Glutamate (R02283, EC 2.6.1.11). Catalysed by acetylornithine/N-succinyldiaminopimelate aminotransferase: NIES50_10990.
5) N-Acetylornithine => L-Ornithine. N-Acetylornithine + L-Glutamate <=> L-Ornithine + N-Acetyl-L-glutamate (R02282, EC 2.3.1.35). Catalysed by glutamate N-acetyltransferase / amino-acid N-acetyltransferase: argJ, NIES50_44260.

Leucine biosynthesis, 2-oxoisovalerate => 2-oxoisocaproate (module M00432, complete in this genome)
1) 3-Methyl-2-oxobutanoic acid + Acetyl-CoA => alpha-Isopropylmalate. alpha-Isopropylmalate + CoA <=> Acetyl-CoA + 3-Methyl-2-oxobutanoic acid + H2O (R01213, EC 2.3.3.13). Catalysed by 2-isopropylmalate synthase: NIES50_39170, NIES50_62070.
2) alpha-Isopropylmalate => (2R,3S)-3-Isopropylmalate. alpha-Isopropylmalate <=> 2-Isopropylmaleate + H2O (R03968, EC 4.2.1.33). Catalysed by 3-isopropylmalate/(R)-2-methylmalate dehydratase large subunit: NIES50_20050; 3-isopropylmalate/(R)-2-methylmalate dehydratase small subunit: NIES50_20040. Then: (2R,3S)-3-Isopropylmalate <=> 2-Isopropylmaleate + H2O (R04001, EC 4.2.1.33). Catalysed by 3-isopropylmalate/(R)-2-methylmalate dehydratase large subunit: NIES50_20050; 3-isopropylmalate/(R)-2-methylmalate dehydratase small subunit: NIES50_20040.
3) (2R,3S)-3-Isopropylmalate => 4-Methyl-2-oxopentanoate. (2R,3S)-3-Isopropylmalate + NAD+ <=> (2S)-2-Isopropyl-3-oxosuccinate + NADH + H+ (R04426, EC 1.1.1.85). Catalysed by 3-isopropylmalate dehydrogenase: NIES50_55640. Then: 4-Methyl-2-oxopentanoate + CO2 <=> (2S)-2-Isopropyl-3-oxosuccinate (R01652). Non-enzymatic.

Pyruvate oxidation, pyruvate => acetyl-CoA (module M00307, complete in this genome)
1) Pyruvate + Thiamin diphosphate => 2-(alpha-Hydroxyethyl)thiamine diphosphate. Pyruvate + Thiamin diphosphate <=> 2-(alpha-Hydroxyethyl)thiamine diphosphate + CO2 (R00014, EC 1.2.4.1, 2.2.1.6). Catalysed by pyruvate dehydrogenase E1 component subunit alpha: NIES50_42290; pyruvate dehydrogenase E1 component subunit beta: NIES50_28330; acetolactate synthase I/II/III large subunit: NIES50_11580, NIES50_20630; acetolactate synthase I/III small subunit: ilvH (NIES50_29190).
2) 2-(alpha-Hydroxyethyl)thiamine diphosphate + Enzyme N6-(lipoyl)lysine <=> [Dihydrolipoyllysine-residue acetyltransferase] S-acetyldihydrolipoyllysine + Thiamin diphosphate (R03270, EC 1.2.4.1). Catalysed by pyruvate dehydrogenase E1 component subunit alpha: NIES50_42290; pyruvate dehydrogenase E1 component subunit beta: NIES50_28330.
3) [Dihydrolipoyllysine-residue acetyltransferase] S-acetyldihydrolipoyllysine => Acetyl-CoA + Enzyme N6-(dihydrolipoyl)lysine. Acetyl-CoA + Enzyme N6-(dihydrolipoyl)lysine <=> CoA + [Dihydrolipoyllysine-residue acetyltransferase] S-acetyldihydrolipoyllysine (R02569, EC 2.3.1.12). Catalysed by pyruvate dehydrogenase E2 component (dihydrolipoyllysine-residue acetyltransferase): NIES50_05270.
- Alternative to steps 1-3: Pyruvate => Acetyl-CoA. Pyruvate + CoA + NAD+ <=> Acetyl-CoA + CO2 + NADH + H+ (R00209, EC 1.2.1.104). Catalysed by pyruvate dehydrogenase E1 component subunit alpha: NIES50_42290; pyruvate dehydrogenase E1 component subunit beta: NIES50_28330; dihydrolipoyl dehydrogenase: NIES50_31660; pyruvate dehydrogenase E2 component (dihydrolipoyllysine-residue acetyltransferase): NIES50_05270. Alternatively: 2 Reduced ferredoxin + Acetyl-CoA + CO2 + 2 H+ <=> 2 Oxidized ferredoxin + Pyruvate + CoA (R01196, EC 1.2.7.1). Catalysed by pyruvate-ferredoxin/flavodoxin oxidoreductase: NIES50_11460, NIES50_46360. Alternatively: Pyruvate + CoA + Oxidized flavodoxin <=> Acetyl-CoA + CO2 + Reduced flavodoxin (R10866, EC 1.2.8.1). Catalysed by pyruvate-ferredoxin/flavodoxin oxidoreductase: NIES50_11460, NIES50_46360.
4) Enzyme N6-(dihydrolipoyl)lysine => Enzyme N6-(lipoyl)lysine. Enzyme N6-(dihydrolipoyl)lysine + NAD+ <=> Enzyme N6-(lipoyl)lysine + NADH + H+ (R07618, EC 1.8.1.4). Catalysed by dihydrolipoyl dehydrogenase: NIES50_31660.

Valine/isoleucine biosynthesis, pyruvate => valine / 2-oxobutanoate => isoleucine (module M00019, partly present)
1) Pyruvate => (S)-2-Acetolactate. (S)-2-Acetolactate + CO2 <=> 2 Pyruvate (R00226, EC 2.2.1.6). Catalysed by acetolactate synthase I/II/III large subunit: NIES50_11580, NIES50_20630; acetolactate synthase I/III small subunit: ilvH.
2) (S)-2-Acetolactate <=> 3-Hydroxy-3-methyl-2-oxobutanoic acid (R05071, EC 1.1.1.86). Catalysed by ketol-acid reductoisomerase: NIES50_52550.
3) 3-Hydroxy-3-methyl-2-oxobutanoic acid => (R)-2,3-Dihydroxy-3-methylbutanoate. (R)-2,3-Dihydroxy-3-methylbutanoate + NADP+ <=> 3-Hydroxy-3-methyl-2-oxobutanoic acid + NADPH + H+ (R04440, EC 1.1.1.86). Catalysed by ketol-acid reductoisomerase: NIES50_52550.
- Alternative to steps 2-3: (S)-2-Acetolactate => (R)-2,3-Dihydroxy-3-methylbutanoate. (R)-2,3-Dihydroxy-3-methylbutanoate + NADP+ <=> (S)-2-Acetolactate + NADPH + H+ (R04439, EC 1.1.1.86). Catalysed by ketol-acid reductoisomerase: NIES50_52550.
4) (R)-2,3-Dihydroxy-3-methylbutanoate => 3-Methyl-2-oxobutanoic acid. (R)-2,3-Dihydroxy-3-methylbutanoate <=> 3-Methyl-2-oxobutanoic acid + H2O (R04441, EC 4.2.1.9). Catalysed by dihydroxy-acid dehydratase: NIES50_24380, NIES50_43130.
5) 3-Methyl-2-oxobutanoic acid <=> L-Valine. Reaction R01214. No gene is listed for this step.
6) New starting compound: 2-Oxobutanoate => (S)-2-Aceto-2-hydroxybutanoate. Pyruvate + 2-Oxobutanoate <=> (S)-2-Aceto-2-hydroxybutanoate + CO2 (R08648, EC 2.2.1.6). Catalysed by acetolactate synthase I/II/III large subunit: NIES50_11580, NIES50_20630; acetolactate synthase I/III small subunit: ilvH.
7) (S)-2-Aceto-2-hydroxybutanoate <=> (R)-3-Hydroxy-3-methyl-2-oxopentanoate (R05069, EC 1.1.1.86). Catalysed by ketol-acid reductoisomerase: NIES50_52550.
8) (R)-3-Hydroxy-3-methyl-2-oxopentanoate => (R)-2,3-Dihydroxy-3-methylpentanoate. (R)-2,3-Dihydroxy-3-methylpentanoate + NADP+ <=> (R)-3-Hydroxy-3-methyl-2-oxopentanoate + NADPH + H+ (R05068, EC 1.1.1.86). Catalysed by ketol-acid reductoisomerase: NIES50_52550.
9) (R)-2,3-Dihydroxy-3-methylpentanoate => (S)-3-Methyl-2-oxopentanoic acid. (R)-2,3-Dihydroxy-3-methylpentanoate <=> (S)-3-Methyl-2-oxopentanoic acid + H2O (R05070, EC 4.2.1.9). Catalysed by dihydroxy-acid dehydratase: NIES50_24380, NIES50_43130.
10) (S)-3-Methyl-2-oxopentanoic acid <=> L-Isoleucine. Reaction R02199. No gene is listed for this step.

Isoleucine biosynthesis, pyruvate => 2-oxobutanoate (module M00535, partly present)
1) Pyruvate => (R)-2-Methylmalate. Reaction R07399. No gene is listed for this step.
2) (R)-2-Methylmalate => 2-Methylmaleate. (R)-2-Methylmalate <=> 2-Methylmaleate + H2O (R03896, EC 4.2.1.35). Catalysed by 3-isopropylmalate/(R)-2-methylmalate dehydratase large subunit: NIES50_20050; 3-isopropylmalate/(R)-2-methylmalate dehydratase small subunit: NIES50_20040.
3) 2-Methylmaleate => D-erythro-3-Methylmalate. 2-Methylmaleate + H2O <=> D-erythro-3-Methylmalate (R03898, EC 4.2.1.35). Catalysed by 3-isopropylmalate/(R)-2-methylmalate dehydratase large subunit: NIES50_20050; 3-isopropylmalate/(R)-2-methylmalate dehydratase small subunit: NIES50_20040.
4) D-erythro-3-Methylmalate => 2-Oxobutanoate. 2-Oxobutanoate + CO2 + NADH + H+ <=> D-erythro-3-Methylmalate + NAD+ (R00994, EC 1.1.1.85). Catalysed by 3-isopropylmalate dehydrogenase: NIES50_55640.

Further reactions
- L-Aspartate => 4-Phospho-L-aspartate. ATP + L-Aspartate <=> ADP + 4-Phospho-L-aspartate (R00480, EC 2.7.2.4). Catalysed by aspartate kinase: NIES50_52690.
- 4-Phospho-L-aspartate => L-Aspartate 4-semialdehyde. L-Aspartate 4-semialdehyde + Orthophosphate + NADP+ <=> 4-Phospho-L-aspartate + NADPH + H+ (R02291, EC 1.2.1.11). Catalysed by aspartate-semialdehyde dehydrogenase: NIES50_44670.
- Links 2-Oxoglutarate + L-Phenylalanine and L-Glutamate + Phenylpyruvate. L-Phenylalanine + 2-Oxoglutarate <=> Phenylpyruvate + L-Glutamate (R00694, EC 2.6.1.1). Catalysed by aspartate aminotransferase: NIES50_60610.
- Links 2-Oxoglutarate + L-Tyrosine and L-Glutamate + 3-(4-Hydroxyphenyl)pyruvate. L-Tyrosine + 2-Oxoglutarate <=> 3-(4-Hydroxyphenyl)pyruvate + L-Glutamate (R00734, EC 2.6.1.1). Catalysed by aspartate aminotransferase: NIES50_60610.
- 2-Oxoglutarate => Succinyl-CoA. 2-Oxoglutarate + CoA + NAD+ <=> Succinyl-CoA + CO2 + NADH + H+ (R08549, EC 1.2.1.105). Catalysed by dihydrolipoyl dehydrogenase: NIES50_31660.
- 2-Oxoadipate => Glutaryl-CoA. 2-Oxoadipate + CoA + NAD+ <=> Glutaryl-CoA + CO2 + NADH + H+ (R01933, EC 1.2.1.-). Catalysed by dihydrolipoyl dehydrogenase: NIES50_31660.
- 3-Methyl-2-oxobutanoic acid => 2-Methylpropanoyl-CoA. 3-Methyl-2-oxobutanoic acid + CoA + NAD+ <=> 2-Methylpropanoyl-CoA + CO2 + NADH + H+ (R01210, EC 1.2.1.25). Catalysed by dihydrolipoyl dehydrogenase: NIES50_31660.
- (S)-3-Methyl-2-oxopentanoic acid => (S)-2-Methylbutanoyl-CoA. (S)-3-Methyl-2-oxopentanoic acid + CoA + NAD+ <=> (S)-2-Methylbutanoyl-CoA + CO2 + NADH + H+ (R03171, EC 1.2.1.25). Catalysed by dihydrolipoyl dehydrogenase: NIES50_31660.
- Oxaloacetate <=> L-Aspartate. L-Aspartate + 2-Oxoglutarate <=> Oxaloacetate + L-Glutamate (R00355, EC 2.6.1.1). Catalysed by aspartate aminotransferase: NIES50_60610.
- alpha-Isopropylmalate => (2R,3S)-3-Isopropylmalate. (2R,3S)-3-Isopropylmalate <=> alpha-Isopropylmalate (R10170, EC 4.2.1.33). Catalysed by 3-isopropylmalate/(R)-2-methylmalate dehydratase large subunit: NIES50_20050; 3-isopropylmalate/(R)-2-methylmalate dehydratase small subunit: NIES50_20040.
- (2R,3S)-3-Isopropylmalate => 4-Methyl-2-oxopentanoate. (2R,3S)-3-Isopropylmalate + NAD+ <=> 4-Methyl-2-oxopentanoate + CO2 + NADH + H+ (R10052, EC 1.1.1.85). Catalysed by 3-isopropylmalate dehydrogenase: NIES50_55640.
- 4-Methyl-2-oxopentanoate => 3-Methylbutanoyl-CoA. 4-Methyl-2-oxopentanoate + CoA + NAD+ <=> 3-Methylbutanoyl-CoA + CO2 + NADH + H+ (R01651, EC 1.2.1.25). Catalysed by dihydrolipoyl dehydrogenase: NIES50_31660.
- L-Alanine <=> Pyruvate. L-Alanine + Glyoxylate <=> Pyruvate + Glycine (R00369, EC 2.6.1.44). Catalysed by alanine-glyoxylate transaminase / serine-glyoxylate transaminase / serine-pyruvate transaminase: NIES50_00510.
- 2-(2'-Methylthio)ethylmalic acid <=> 3-(2'-Methylthio)ethylmalic acid (R08620, EC 4.2.1.170). Catalysed by 3-isopropylmalate/(R)-2-methylmalate dehydratase large subunit: NIES50_20050.
- 2-(3'-Methylthio)propylmalic acid <=> 3-(3'-Methylthio)propylmalic acid (R08624, EC 4.2.1.170). Catalysed by 3-isopropylmalate/(R)-2-methylmalate dehydratase large subunit: NIES50_20050.
- 2-(4'-Methylthio)butylmalic acid <=> 3-(4'-Methylthio)butylmalic acid (R08628, EC 4.2.1.170). Catalysed by 3-isopropylmalate/(R)-2-methylmalate dehydratase large subunit: NIES50_20050.
- 2-(5'-Methylthio)pentylmalic acid <=> 3-(5'-Methylthio)pentylmalic acid (R08634, EC 4.2.1.170). Catalysed by 3-isopropylmalate/(R)-2-methylmalate dehydratase large subunit: NIES50_20050.
- 2-(6'-Methylthio)hexylmalic acid <=> 3-(6'-Methylthio)hexylmalic acid (R08641, EC 4.2.1.170). Catalysed by 3-isopropylmalate/(R)-2-methylmalate dehydratase large subunit: NIES50_20050.
- 2-(7'-Methylthio)heptylmalic acid <=> 3-(7'-Methylthio)heptylmalic acid (R08645, EC 4.2.1.170). Catalysed by 3-isopropylmalate/(R)-2-methylmalate dehydratase large subunit: NIES50_20050.

Modules complete in this genome
- Ornithine biosynthesis, glutamate => ornithine (M00028)
- Citrate cycle, first carbon oxidation, oxaloacetate => 2-oxoglutarate (M00010)
- Leucine biosynthesis, 2-oxoisovalerate => 2-oxoisocaproate (M00432)
- Pyruvate oxidation, pyruvate => acetyl-CoA (M00307)
